Pathway: Two-component system - Mycoplasmoides gallisepticum S6
KEGG pathway mgz02020
Organism: Mycoplasmoides gallisepticum S6 (Prokaryotes > Bacteria > Mycoplasmatota > Mycoplasmoides)
Genes are placed on KEGG's reference pathway by orthology. The organism may not use every step.
Class: Environmental Information Processing > Signal transduction

Two-component signal transduction systems enable bacteria to sense, respond, and adapt to changes in their environment or in their intracellular state. Each two-component system consists of a sensor protein-histidine kinase (HK) and a response regulator (RR). In the prototypical two-component pathway, the sensor HK phosphorylates its own conserved His residue in response to a signal(s) in the environment. Subsequently, the phosphoryl group of HK is transferred onto a specific Asp residue on the RR. The activated RR can then effect changes in cellular physiology, often by regulating gene expression. Two-component pathways thus often enable cells to sense and respond to stimuli by inducing changes in transcription.

Genes:
- pstS (GCW_00210): phosphate transport system substrate-binding protein [K02040]
- dnaA (GCW_00010): chromosomal replication initiator protein [K02313]
